Starch and sucrose metabolism in [Clostridium] sp. CAG:58 (metagenomic species pangenome msp_0129)
Subsystem of Gut microbiome atlas model msp_0129, a genome-scale metabolic model of [Clostridium] sp. CAG:58 (metagenomic species pangenome msp_0129). It holds 15 reactions.
The model file names no subsystems; reactions are grouped by the subsystem or pathway that their identifiers have in BiGG, VMH, KEGG or MetaCyc, so a group may be only a fragment of its pathway.

1. beta-D-Glucoside glucohydrolase (rxn00020), EC 3.2.1.21
   H2O + CELB -> 2 beta-D-Glucose  (cytosol)

2. 1,4-beta-D-Glucan glucohydrolase (rxn00222), EC 3.2.1.74, 3.2.1.21
   H2O + CELB -> 2 D-Glucose  (cytosol)

3. Amylomaltase (maltotriose) (rxn08126), EC 2.4.1.25
   Maltose + Amylotriose <-> D-Glucose + Maltotetraose  (cytosol)

4. Amylomaltase (maltotetraose) (rxn08127), EC 2.4.1.25
   Maltose + Maltotetraose <-> D-Glucose + Maltopentaose  (cytosol)

5. Amylomaltase (maltopentaose) (rxn08128), EC 2.4.1.25
   Maltose + Maltopentaose <-> D-Glucose + Maltohexaose  (cytosol)

6. UDP-D-glucuronate carboxy-lyase (rxn01007), EC 4.1.1.35
   H+ + UDPglucuronate <-> CO2 + UDP-xylose  (cytosol)

7. beta-D-Glucose 1-phosphate 1,6-phosphomutase (rxn01967), EC 5.4.2.6
   beta-D-Glucose 1-phosphate <-> beta-D-Glucose 6-phosphate  (cytosol)

8. Protein-N(pai)-phosphohistidine:sugar N(pai)-phosphotransferase (rxn05899), EC 2.7.1.69
   H+ + Sucrose + Protein N-pros-phosphohistidine -> 6-Phosphosucrose + Protein histidine  (cytosol)

9. 1,4-alpha-D-Glucan:orthophosphate alpha-D-glucosyltransferase (rxn06096), EC 2.4.1.1
   Phosphate + H+ + Starch <-> Glucose-1-phosphate + Amylose  (cytosol)

10. ATP:alpha-D-glucose-1-phosphate adenyltransferase (rxn00695), EC 2.7.7.27
   ATP + Glucose-1-phosphate <-> PPi + ADPglucose  (cytosol)

11. CTP:D-glucose-1-phosphate cytidylyltransferase (rxn00702), EC 2.7.7.33
   CTP + Glucose-1-phosphate <-> PPi + CDP-glucose  (cytosol)

12. Cyclomaltodextrin dextrin-hydrolase (decyclizing) (rxn06316), EC 3.2.1.54
   H2O + Cyclomaltodextrin -> Maltodextrin  (cytosol)

13. D-Glucoside glucohydrolase (rxn06403), EC 3.2.1.21
   H2O + D-Glucoside -> D-Glucose + ROH  (cytosol)

14. 1,4-alpha-D-Glucan maltohydrolase (rxn06097), EC 3.2.1.2
   Starch -> 4 D-Glucose + Maltose  (cytosol)

15. alpha-D-Glucoside glucohydrolase (rxn00022), EC 3.2.1.20
   H2O + Maltose -> 2 D-Glucose  (cytosol)